Nucleotide interconversion in an organism or community that the file does not name
Subsystem of Oleispira_sp_MAG_04_testmultiplegenomes (TheMEMOLab/SalmonMicrobialGenomeAtlas_SMGA), a genome-scale metabolic model of an organism or community that the file does not name. It holds 64 reactions and 46 genes.

- 2,3-cyclic UMP(1-) + H2O => 3-UMP(2-) + H+ in the cytosol. 2,3-Cyclic UMP 3-nucleotidohydrolase, encoded by Oleispira_sp._MAG_04__testmultiplegenomes.RAST.CDS.3913.
- 2,3-Cyclic CMP + H2O => 3-cmp + H+ in the cytosol. 2,3-Cyclic CMP 3-nucleotidohydrolase, encoded by Oleispira_sp._MAG_04__testmultiplegenomes.RAST.CDS.3913.
- 2,3-Cyclic AMP + H2O => 3-AMP(2-) + H+ in the cytosol. 2,3-Cyclic AMP 3-nucleotidohydrolase, encoded by Oleispira_sp._MAG_04__testmultiplegenomes.RAST.CDS.3913.
- 2,3-Cyclic GMP + H2O => 3-GMP + H+ in the cytosol. 2,3-Cyclic GMP 3-nucleotidohydrolase, encoded by Oleispira_sp._MAG_04__testmultiplegenomes.RAST.CDS.3913.
- AMP + ATP <=> 2 ADP in the cytosol. Adenylate Kinase (EC 2.7.4.3), encoded by Oleispira_sp._MAG_04__testmultiplegenomes.RAST.CDS.3349.
- AMP + triphosphate(5-) <=> ADP + Diphosphate in the cytosol. adenylate kinase (Inorganic triphosphate) (EC 2.7.4.3), encoded by Oleispira_sp._MAG_04__testmultiplegenomes.RAST.CDS.3349.
- ATP => 3,5-cyclic AMP(1-) + Diphosphate in the cytosol. Adenylate Cyclase (EC 4.6.1.1), encoded by Oleispira_sp._MAG_04__testmultiplegenomes.RAST.CDS.1025 or Oleispira_sp._MAG_04__testmultiplegenomes.RAST.CDS.1848 or Oleispira_sp._MAG_04__testmultiplegenomes.RAST.CDS.2121.
- 3,5-cyclic AMP(1-) + H2O => AMP + H+ in the cytosol. 3, 5-Cyclic-Nucleotide Phosphodiesterase (EC 3.1.4.17, 3.1.4.53), encoded by Oleispira_sp._MAG_04__testmultiplegenomes.RAST.CDS.2133.
- ADPribose + H2O => AMP + 2 H+ + alpha-D-Ribose 5-phosphate in the cytosol. ADPribose Diphosphatase (EC 3.6.1.13), encoded by Oleispira_sp._MAG_04__testmultiplegenomes.RAST.CDS.2131 or Oleispira_sp._MAG_04__testmultiplegenomes.RAST.CDS.1078.
- P(1),P(4)-bis(5-adenosyl) tetraphosphate(4-) + H2O => 2 ADP + 2 H+ in the cytosol. Ap4A hydrolase (EC 3.6.1.41), encoded by Oleispira_sp._MAG_04__testmultiplegenomes.RAST.CDS.2885.
- H2O + adenosine 3,5-bismonophosphate(4-) => AMP + phosphate in the cytosol. 3, 5-Bisphosphate Nucleotidase (EC 3.1.3.7, 3.1.3.97), encoded by Oleispira_sp._MAG_04__testmultiplegenomes.RAST.CDS.1101.
- CMP + H2O => cytosine + alpha-D-Ribose 5-phosphate in the cytosol. CMP nucleosidase (EC 3.2.2.10), encoded by Oleispira_sp._MAG_04__testmultiplegenomes.RAST.CDS.773.
- ATP + CMP <=> ADP + CDP in the cytosol. Cytidylate Kinase (CMP) (EC 2.7.4.14, 2.7.4.25), encoded by Oleispira_sp._MAG_04__testmultiplegenomes.RAST.CDS.2236.
- CDP + H2O => CMP + H+ + phosphate in the cytosol. CDP diphosphohydrolase, irreversible, encoded by Oleispira_sp._MAG_04__testmultiplegenomes.RAST.CDS.280.
- ATP + CDP <=> ADP + CTP in the cytosol. Nucleoside-Diphosphate Kinase (ATP:CDP) (EC 2.7.4.6), encoded by Oleispira_sp._MAG_04__testmultiplegenomes.RAST.CDS.3334.
- CTP + H2O + H+ => Ammonium + UTP in the cytosol. dCTP deaminase (EC 3.5.4.13), encoded by Oleispira_sp._MAG_04__testmultiplegenomes.RAST.CDS.3428.
- ATP + Ammonium + UTP => ADP + CTP + 2 H+ + phosphate in the cytosol. CTP Synthase (NH3) (EC 6.3.4.2), encoded by Oleispira_sp._MAG_04__testmultiplegenomes.RAST.CDS.425.
- CTP + H2O => CMP + H+ + Diphosphate in the cytosol. Nucleoside triphosphate pyrophosphorylase (ctp) (EC 3.6.1.65, 3.6.1.8, 3.6.1.9), encoded by Oleispira_sp._MAG_04__testmultiplegenomes.RAST.CDS.3352.
- ATP + UDP <=> ADP + UTP in the cytosol. Nucleoside-Diphosphate Kinase (ATP:UDP) (EC 2.7.4.6), encoded by Oleispira_sp._MAG_04__testmultiplegenomes.RAST.CDS.3334.
- H2O + UTP => H+ + Diphosphate + UMP in the cytosol. Nucleoside triphosphate pyrophosphorylase (utp) (EC 3.6.1.8, 3.6.1.9), encoded by Oleispira_sp._MAG_04__testmultiplegenomes.RAST.CDS.3352.
- ATP + UMP <=> ADP + UDP in the cytosol. UMP Kinase (EC 2.7.4.14, 2.7.4.22, 2.7.4.4), encoded by Oleispira_sp._MAG_04__testmultiplegenomes.RAST.CDS.2261.
- CDP + Reduced thioredoxin => dCDP + H2O + Oxidized thioredoxin in the cytosol. Ribonucleoside-Diphosphate Reductase (CDP) (EC 1.17.4.1), encoded by Oleispira_sp._MAG_04__testmultiplegenomes.RAST.CDS.910 or Oleispira_sp._MAG_04__testmultiplegenomes.RAST.CDS.1673 or Oleispira_sp._MAG_04__testmultiplegenomes.RAST.CDS.1672.
- ATP + dCMP <=> ADP + dCDP in the cytosol. Cytidylate Kinase (dCMP) (EC 2.7.4.13, 2.7.4.14, 2.7.4.25), encoded by Oleispira_sp._MAG_04__testmultiplegenomes.RAST.CDS.2236.
- ATP + dCDP <=> ADP + dCTP in the cytosol. Nucleoside-Diphosphate Kinase (ATP:dCDP) (EC 2.7.4.6), encoded by Oleispira_sp._MAG_04__testmultiplegenomes.RAST.CDS.3334.
- dCTP + H2O + H+ => dUTP + Ammonium in the cytosol. dCTP deaminase (EC 3.5.4.13), encoded by Oleispira_sp._MAG_04__testmultiplegenomes.RAST.CDS.3428.
- ATP + dUDP <=> ADP + dUTP in the cytosol. Nucleoside-Diphosphate Kinase (ATP:dUDP) (EC 2.7.4.6), encoded by Oleispira_sp._MAG_04__testmultiplegenomes.RAST.CDS.3334.
- P1,P4-Bis(5-guanosyl) tetraphosphate + H2O => 2 GDP + 2 H+ in the cytosol. Gp4G hydrolase, encoded by Oleispira_sp._MAG_04__testmultiplegenomes.RAST.CDS.2885.
- H2O + Hypoxanthine + NAD+ => H+ + NADH + Xanthine in the cytosol. hypoxanthine dehydrogenase (EC 1.17.1.4), encoded by Oleispira_sp._MAG_04__testmultiplegenomes.RAST.CDS.1049 or Oleispira_sp._MAG_04__testmultiplegenomes.RAST.CDS.1050 or Oleispira_sp._MAG_04__testmultiplegenomes.RAST.CDS.1050.
- H2O + UDP => H+ + phosphate + UMP in the cytosol. UDP diphosphohydrolase, irreversible, encoded by Oleispira_sp._MAG_04__testmultiplegenomes.RAST.CDS.280.
- ATP + GDP <=> ADP + GTP in the cytosol. Nucleoside-Diphosphate Kinase (ATP:GDP) (EC 2.7.4.6), encoded by Oleispira_sp._MAG_04__testmultiplegenomes.RAST.CDS.3334.
- ATP + dIDP <=> ADP + dITP(4-) in the cytosol. Nucleoside-Diphosphate Kinase (ATP:DIDP) (EC 2.7.4.6), encoded by Oleispira_sp._MAG_04__testmultiplegenomes.RAST.CDS.3334.
- dITP(4-) + H2O => 2-deoxyinosine 5-phosphate(2-) + H+ + Diphosphate in the cytosol. Nucleoside Triphosphate Pyrophosphorylase (dITP) (EC 3.6.1.-, 3.6.1.66), encoded by Oleispira_sp._MAG_04__testmultiplegenomes.RAST.CDS.3165 or Oleispira_sp._MAG_04__testmultiplegenomes.RAST.CDS.175.
- ATP + IDP(3-) <=> ADP + ITP(3-) in the cytosol. Nucleoside-Diphosphate Kinase (ATP:IDP) (EC 2.7.4.6), encoded by Oleispira_sp._MAG_04__testmultiplegenomes.RAST.CDS.3334.
- H2O + ITP(3-) => H+ + IMP + Diphosphate in the cytosol. Nucleoside Triphosphate Pyrophosphorylase (ITP) (EC 3.6.1.-, 3.6.1.8, 3.6.1.9), encoded by Oleispira_sp._MAG_04__testmultiplegenomes.RAST.CDS.3165 or Oleispira_sp._MAG_04__testmultiplegenomes.RAST.CDS.175.
- L-aspartate + GTP + IMP => N6-(1,2-Dicarboxyethyl)-AMP + GDP + 2 H+ + phosphate in the cytosol. Adenylosuccinate Synthase (EC 6.3.4.4), encoded by Oleispira_sp._MAG_04__testmultiplegenomes.RAST.CDS.2052.
- H2O + IMP + NAD+ => H+ + NADH + Xanthosine 5-phosphate in the cytosol. IMP Dehydrogenase (EC 1.1.1.205), encoded by Oleispira_sp._MAG_04__testmultiplegenomes.RAST.CDS.3633.
- ATP + L-glutamine + H2O + Xanthosine 5-phosphate => AMP + L-glutamate + GMP + 2 H+ + Diphosphate in the cytosol. GMP Synthase (EC 6.3.5.2), encoded by Oleispira_sp._MAG_04__testmultiplegenomes.RAST.CDS.3635 or Oleispira_sp._MAG_04__testmultiplegenomes.RAST.CDS.3635.
- ATP + GMP <=> ADP + GDP in the cytosol. Guanylate Kinase (GMP:ATP) (EC 2.7.4.8), encoded by Oleispira_sp._MAG_04__testmultiplegenomes.RAST.CDS.3207.
- dATP + GMP <=> dADP + GDP in the cytosol. guanylate kinase (GMPdATP) (EC 2.7.4.8), encoded by Oleispira_sp._MAG_04__testmultiplegenomes.RAST.CDS.3207.
- ATP + dADP <=> ADP + dATP in the cytosol. Nucleoside-Diphosphate Kinase (ATP:dADP) (EC 2.7.4.6), encoded by Oleispira_sp._MAG_04__testmultiplegenomes.RAST.CDS.3334.
- ATP + dAMP(2-) <=> ADP + dADP in the cytosol. ATP:AMP Phosphotransferase Ec:2.7.4.11, encoded by Oleispira_sp._MAG_04__testmultiplegenomes.RAST.CDS.3349.
- GMP + H2O => Guanosine + phosphate in the cytosol. 5-Nucleotidase (GMP) (EC 3.1.3.5), encoded by Oleispira_sp._MAG_04__testmultiplegenomes.RAST.CDS.419 or Oleispira_sp._MAG_04__testmultiplegenomes.RAST.CDS.3174.
- H2O + Xanthosine 5-phosphate => phosphate + xanthosine in the cytosol. 5-Nucleotidase (XMP) (EC 3.1.3.5), encoded by Oleispira_sp._MAG_04__testmultiplegenomes.RAST.CDS.419 or Oleispira_sp._MAG_04__testmultiplegenomes.RAST.CDS.3174.
- dAMP(2-) + H2O => 2-deoxyadenosine + phosphate in the cytosol. 5-Nucleotidase (dAMP) (EC 3.1.3.5, 3.1.3.89), encoded by Oleispira_sp._MAG_04__testmultiplegenomes.RAST.CDS.419 or Oleispira_sp._MAG_04__testmultiplegenomes.RAST.CDS.3174.
- 2-deoxyadenosine + H2O + H+ => Deoxyinosine + Ammonium in the cytosol. Deoxyadenosine Deaminase (EC 3.5.4.4), encoded by Oleispira_sp._MAG_04__testmultiplegenomes.RAST.CDS.3166.
- AMP + H2O => Adenosine + phosphate in the cytosol. 5-Nucleotidase (AMP) (EC 3.1.3.5), encoded by Oleispira_sp._MAG_04__testmultiplegenomes.RAST.CDS.1188 or Oleispira_sp._MAG_04__testmultiplegenomes.RAST.CDS.419.
- GTP + H2O => GDP + H+ + phosphate in the cytosol. nucleoside-triphosphatase (GTP) (EC 3.6.1.15, 3.6.1.5, 3.6.5.1), encoded by Oleispira_sp._MAG_04__testmultiplegenomes.RAST.CDS.2113.
- H2O + XTP => H+ + Diphosphate + Xanthosine 5-phosphate in the cytosol. Nucleoside Triphosphate Pyrophosphorylase (XTP) (EC 3.6.1.-, 3.6.1.66), encoded by Oleispira_sp._MAG_04__testmultiplegenomes.RAST.CDS.3165 or Oleispira_sp._MAG_04__testmultiplegenomes.RAST.CDS.175.
- ATP + H2O => AMP + H+ + Diphosphate in the cytosol. Nucleoside triphosphate pyrophosphorylase (atp) (EC 3.6.1.8, 3.6.1.9), encoded by Oleispira_sp._MAG_04__testmultiplegenomes.RAST.CDS.3352 or Oleispira_sp._MAG_04__testmultiplegenomes.RAST.CDS.3917.
- H2O + Guanosine 3,5-bis(diphosphate) => GDP + Diphosphate in the cytosol. guanosine-3,5-bis(diphosphate) 3-diphosphatase (EC 3.1.7.2), encoded by Oleispira_sp._MAG_04__testmultiplegenomes.RAST.CDS.3209.
- ADP + Reduced thioredoxin => dADP + H2O + Oxidized thioredoxin in the cytosol. Ribonucleoside-Diphosphate Reductase (ADP) (EC 1.17.4.1), encoded by Oleispira_sp._MAG_04__testmultiplegenomes.RAST.CDS.910 or Oleispira_sp._MAG_04__testmultiplegenomes.RAST.CDS.1673 or Oleispira_sp._MAG_04__testmultiplegenomes.RAST.CDS.1672.
- GDP + Reduced thioredoxin => dGDP + H2O + Oxidized thioredoxin in the cytosol. Ribonucleoside-Diphosphate Reductase (GDP) (EC 1.17.4.1), encoded by Oleispira_sp._MAG_04__testmultiplegenomes.RAST.CDS.910 or (Oleispira_sp._MAG_04__testmultiplegenomes.RAST.CDS.3075 or Oleispira_sp._MAG_04__testmultiplegenomes.RAST.CDS.3175) or Oleispira_sp._MAG_04__testmultiplegenomes.RAST.CDS.1673 or Oleispira_sp._MAG_04__testmultiplegenomes.RAST.CDS.1672.
- ATP + dGMP <=> ADP + dGDP in the cytosol. Deoxyguanylate Kinase (dGMP:ATP) (EC 2.7.4.12, 2.7.4.13, 2.7.4.8), encoded by Oleispira_sp._MAG_04__testmultiplegenomes.RAST.CDS.3207.
- ATP + dGDP <=> ADP + dGTP in the cytosol. Nucleoside-Diphosphate Kinase (ATP:dGDP) (EC 2.7.4.6), encoded by Oleispira_sp._MAG_04__testmultiplegenomes.RAST.CDS.3334.
- dGTP + H2O => dGMP + H+ + Diphosphate in the cytosol. Nucleoside triphosphate pyrophosphorylase (dgtp) (EC 3.6.1.-, 3.6.1.19, 3.6.1.9), encoded by Oleispira_sp._MAG_04__testmultiplegenomes.RAST.CDS.3352.
- dGMP + H2O => Deoxyguanosine + phosphate in the cytosol. 5-Nucleotidase (dGMP) (EC 3.1.3.5, 3.1.3.89), encoded by Oleispira_sp._MAG_04__testmultiplegenomes.RAST.CDS.3174 or Oleispira_sp._MAG_04__testmultiplegenomes.RAST.CDS.419.
- Reduced thioredoxin + UDP => dUDP + H2O + Oxidized thioredoxin in the cytosol. Ribonucleoside-Diphosphate Reductase (UDP) (EC 1.17.4.1), encoded by Oleispira_sp._MAG_04__testmultiplegenomes.RAST.CDS.910 or Oleispira_sp._MAG_04__testmultiplegenomes.RAST.CDS.1673 or Oleispira_sp._MAG_04__testmultiplegenomes.RAST.CDS.1672.
- ATP + dUMP <=> ADP + dUDP in the cytosol. ATP:dUMP Phosphotransferase, encoded by Oleispira_sp._MAG_04__testmultiplegenomes.RAST.CDS.1267.
- ATP + H+ + sulfate => 5-adenylyl sulfate(2-) + Diphosphate in the cytosol. Sulfate Adenylyltransferase (EC 2.7.7.4), encoded by (Oleispira_sp._MAG_04__testmultiplegenomes.RAST.CDS.1102 or Oleispira_sp._MAG_04__testmultiplegenomes.RAST.CDS.548) or (Oleispira_sp._MAG_04__testmultiplegenomes.RAST.CDS.1103 or Oleispira_sp._MAG_04__testmultiplegenomes.RAST.CDS.547).
- 5-adenylyl sulfate(2-) + ATP => ADP + H+ + Phosphoadenosine phosphosulfate in the cytosol. Adenylyl-Sulfate Kinase (EC 2.7.1.25), encoded by Oleispira_sp._MAG_04__testmultiplegenomes.RAST.CDS.1100 or Oleispira_sp._MAG_04__testmultiplegenomes.RAST.CDS.1412.
- dUMP + 5,10-Methylenetetrahydrofolate => 7,8-Dihydrofolate + dTMP in the cytosol. Thymidylate Synthase (EC 2.1.1.45), encoded by Oleispira_sp._MAG_04__testmultiplegenomes.RAST.CDS.3089.
- ATP + dTMP => ADP + dTDP in the cytosol. DTMP Kinase (EC 2.7.4.12, 2.7.4.13, 2.7.4.9), encoded by Oleispira_sp._MAG_04__testmultiplegenomes.RAST.CDS.1267.
- ATP + dTDP <=> ADP + dTTP in the cytosol. Nucleoside-Diphosphate Kinase (ATP:dTDP) (EC 2.7.4.6), encoded by Oleispira_sp._MAG_04__testmultiplegenomes.RAST.CDS.3334.
- dTTP + H2O => dTMP + H+ + Diphosphate in the cytosol. Nucleoside triphosphate pyrophosphorylase (dttp) (EC 3.6.1.19, 3.6.1.9), encoded by Oleispira_sp._MAG_04__testmultiplegenomes.RAST.CDS.3352.

Genes: Oleispira_sp._MAG_04__testmultiplegenomes.RAST.CDS.3913, Oleispira_sp._MAG_04__testmultiplegenomes.RAST.CDS.3349, Oleispira_sp._MAG_04__testmultiplegenomes.RAST.CDS.1025, Oleispira_sp._MAG_04__testmultiplegenomes.RAST.CDS.1848, Oleispira_sp._MAG_04__testmultiplegenomes.RAST.CDS.2121, Oleispira_sp._MAG_04__testmultiplegenomes.RAST.CDS.2131, Oleispira_sp._MAG_04__testmultiplegenomes.RAST.CDS.1078, Oleispira_sp._MAG_04__testmultiplegenomes.RAST.CDS.1100, Oleispira_sp._MAG_04__testmultiplegenomes.RAST.CDS.1412, Oleispira_sp._MAG_04__testmultiplegenomes.RAST.CDS.2052, Oleispira_sp._MAG_04__testmultiplegenomes.RAST.CDS.2885, Oleispira_sp._MAG_04__testmultiplegenomes.RAST.CDS.1101, Oleispira_sp._MAG_04__testmultiplegenomes.RAST.CDS.280, Oleispira_sp._MAG_04__testmultiplegenomes.RAST.CDS.773, Oleispira_sp._MAG_04__testmultiplegenomes.RAST.CDS.425, Oleispira_sp._MAG_04__testmultiplegenomes.RAST.CDS.2236, Oleispira_sp._MAG_04__testmultiplegenomes.RAST.CDS.3166, Oleispira_sp._MAG_04__testmultiplegenomes.RAST.CDS.3428, Oleispira_sp._MAG_04__testmultiplegenomes.RAST.CDS.3207, Oleispira_sp._MAG_04__testmultiplegenomes.RAST.CDS.1267, Oleispira_sp._MAG_04__testmultiplegenomes.RAST.CDS.3635, Oleispira_sp._MAG_04__testmultiplegenomes.RAST.CDS.1049, Oleispira_sp._MAG_04__testmultiplegenomes.RAST.CDS.1050, Oleispira_sp._MAG_04__testmultiplegenomes.RAST.CDS.3633, Oleispira_sp._MAG_04__testmultiplegenomes.RAST.CDS.3334, Oleispira_sp._MAG_04__testmultiplegenomes.RAST.CDS.419, Oleispira_sp._MAG_04__testmultiplegenomes.RAST.CDS.3174, Oleispira_sp._MAG_04__testmultiplegenomes.RAST.CDS.1188, Oleispira_sp._MAG_04__testmultiplegenomes.RAST.CDS.2113, Oleispira_sp._MAG_04__testmultiplegenomes.RAST.CDS.3352, Oleispira_sp._MAG_04__testmultiplegenomes.RAST.CDS.3165, Oleispira_sp._MAG_04__testmultiplegenomes.RAST.CDS.175, Oleispira_sp._MAG_04__testmultiplegenomes.RAST.CDS.3917, Oleispira_sp._MAG_04__testmultiplegenomes.RAST.CDS.2133, Oleispira_sp._MAG_04__testmultiplegenomes.RAST.CDS.3209, Oleispira_sp._MAG_04__testmultiplegenomes.RAST.CDS.910, Oleispira_sp._MAG_04__testmultiplegenomes.RAST.CDS.1673, Oleispira_sp._MAG_04__testmultiplegenomes.RAST.CDS.1672, Oleispira_sp._MAG_04__testmultiplegenomes.RAST.CDS.3075, Oleispira_sp._MAG_04__testmultiplegenomes.RAST.CDS.3175, Oleispira_sp._MAG_04__testmultiplegenomes.RAST.CDS.1102, Oleispira_sp._MAG_04__testmultiplegenomes.RAST.CDS.548, Oleispira_sp._MAG_04__testmultiplegenomes.RAST.CDS.1103, Oleispira_sp._MAG_04__testmultiplegenomes.RAST.CDS.547, Oleispira_sp._MAG_04__testmultiplegenomes.RAST.CDS.3089, Oleispira_sp._MAG_04__testmultiplegenomes.RAST.CDS.2261